One subsystem of 213.62 (emmamglass/PATHGENN), a genome-scale metabolic model of Helicobacter cinaedi: 8 reactions and 21 genes.
The model file names no subsystems; reactions are grouped by the subsystem or pathway that their identifiers have in BiGG, VMH, KEGG or MetaCyc, so a group may be only a fragment of its pathway.
Identifiers like mic:Mic7113_4688 are KEGG genes, often of other species, which seem to stand in for this genome's matching genes.

1. Phosphoglycolate Phosphatase, Glyoxysomal, EC 3.1.3.18
   2-Phosphoglycolate + H2O → Phosphate + Glycolate  (cytosol)
   Genes: mic:Mic7113_4688 or hcp:HCN_0720

2. Glycolate dehydrogenase (NAD), EC 1.1.1.26, 1.1.1.29, 1.1.99.14
   NAD + Glycolate ⇌ NADH + Glyoxalate + H+  (cytosol)
   Genes: hcp:HCN_1567

3. (S)-2-Hydroxy-Acid Oxidase, EC 1.1.3.15
   O2 + Glycolate → H2O2 + Glyoxalate  (cytosol)
   Genes: hcp:HCN_0153 or ddl:Desdi_3091 or ftc:DA46_2022 or hcb:HCBAA847_1972 or dao:Desac_0637

4. (3R)-3-Hydroxybutanoyl-CoA hydro-lyase, EC 4.2.1.55
   (R)-3-Hydroxybutanoyl-CoA ⇌ Crotonyl-CoA + H2O  (cytosol)
   Genes: bfd:NCTC4823_02207

5. (2S)-ethylmalonyl-CoA epimerase, EC 5.1.99.1
   Ethylmalonyl-CoA ⇌ (2R)-ethylmalonyl-CoA  (cytosol)
   Genes: csm:CSUB8521_1494 or cjb:BN148_1301

6. Formyltetrahydrofolate Hydrolase, EC 3.5.1.10
   10-Formyltetrahydrofolate + H2O ⇌ Formate + H+ + Tetrahydrofolate  (cytosol)
   Genes: hcp:HCN_1084

7. Nad+ Oxidoreductase, EC 1.17.1.9, 1.2.1.2
   Formate + NAD → NADH + CO2  (cytosol)
   Genes: teh:GKE56_07125 or hcp:HCN_0591 or hbl:XJ32_00010 or had:CDV25_02075 or hcp:HCN_2027 or hcp:HCN_0590

8. CAT, EC 1.11.1.21, 1.11.1.6
   2 H2O2 → 2 H2O + O2  (cytosol)
   Genes: hcp:HCN_0210 or hcp:HCN_1100 or rsa:RSal33209_0845

Subsystem: Glyoxylate and dicarboxylate metabolism